Inositol phosphate metabolism in Methylobacterium sp. (strain 4-46)
Subsystem of Path2Models BMID000000141807, a genome-scale metabolic model of Methylobacterium sp. (strain 4-46). It holds 8 reactions and 22 genes.
The model assigns no subsystems; reactions are grouped by the KEGG pathway of their KEGG reaction, so a group may be only a fragment of its pathway. Arrows are two-way because the pipeline did not curate directions.

- glycerone phosphate ⇌ D-glyceraldehyde 3-phosphate in the intracellular. D-glyceraldehyde-3-phosphate aldose-ketose-isomerase (EC 5.3.1.1), encoded by M446_5400 or MetaCyc_GI2I_5464_MONOMER. KEGG R01015.
- beta-D-glucose 6-phosphate(2-) ⇌ 1D-myo-inositol 3-phosphate(2-) in the intracellular. 1D-myo-inositol-3-phosphate lyase (isomerizing) (EC 5.5.1.4), encoded by M446_2291 or M446_2585 or MetaCyc_GI2I_2606_MONOMER or MetaCyc_GI2I_2303_MONOMER. KEGG R07324.
- H2O + 1D-myo-inositol 3-phosphate(2-) ⇌ myo-inositol + phosphate in the intracellular. 1D-myo-Inositol 3-phosphate phosphohydrolase (EC 3.1.3.25), encoded by M446_0412 or M446_2248 or M446_2557 or M446_6007 or MetaCyc_GI2I_2260_MONOMER or MetaCyc_GI2I_2294_MONOMER or MetaCyc_GI2I_4894_MONOMER. KEGG R01187.
- H2O + 1D-myo-inositol 4-phosphate(2-) ⇌ myo-inositol + phosphate in the intracellular. 1D-myo-Inositol 4-phosphate phosphohydrolase (EC 3.1.3.25), encoded by M446_0412 or M446_2248 or M446_2557 or M446_6007 or MetaCyc_GI2I_2294_MONOMER. KEGG R01186.
- H2O + 1D-myo-inositol 1-phosphate(2-) ⇌ myo-inositol + phosphate in the intracellular. 1D-myo-Inositol 1-phosphate phosphohydrolase (EC 3.1.3.25), encoded by M446_0412 or M446_2248 or M446_2557 or M446_6007 or MetaCyc_GI2I_2260_MONOMER or MetaCyc_GI2I_4894_MONOMER or MetaCyc_GI2I_2578_MONOMER or MetaCyc_GI2I_6075_MONOMER. KEGG R01185.
- H2O + 1D-myo-inositol hexakisphosphate ⇌ 1D-myo-inositol 1,2,3,5,6-pentakisphosphate(10-) + phosphate in the intracellular. myo-inositol-hexakisphosphate 4-phosphohydrolase (EC 3.1.3.26, 3.1.3.62), encoded by MetaCyc_GI2I_2870_MONOMER or MetaCyc_GI2I_4664_MONOMER or MetaCyc_GI2I_5197_MONOMER. KEGG R03372.
- CoA + 3-oxopropanoate + NAD(+) ⇌ NADH(2-) + CO(2) + acetyl-CoA(4-) in the intracellular. 3-Oxopropanoate:NAD+ oxidoreductase (decarboxylating, CoA-acetylating) (EC 1.2.1.-, 1.2.1.18, 1.2.1.27), encoded by M446_1138 or M446_2475 or MetaCyc_GI2I_1146_MONOMER or MetaCyc_GI2I_2488_MONOMER. KEGG R00705.
- CO(2) + acetyl-CoA(4-) + NADPH ⇌ CoA + 3-oxopropanoate + NADP(+) in the intracellular. 3-Oxopropanoate:NADP+ oxidoreductase (decarboxylating, CoA-acetylating) (EC 1.2.1.-, 1.2.1.18), encoded by M446_1138 or M446_2475. KEGG R00706.

Genes: M446_5400, MetaCyc_GI2I_5464_MONOMER, M446_1138, M446_2475, MetaCyc_GI2I_1146_MONOMER, MetaCyc_GI2I_2488_MONOMER, M446_0412, M446_2248, M446_2557, M446_6007, MetaCyc_GI2I_2260_MONOMER, MetaCyc_GI2I_2294_MONOMER, MetaCyc_GI2I_4894_MONOMER, M446_2291, M446_2585, MetaCyc_GI2I_2606_MONOMER, MetaCyc_GI2I_2303_MONOMER, MetaCyc_GI2I_2578_MONOMER, MetaCyc_GI2I_6075_MONOMER, MetaCyc_GI2I_2870_MONOMER, MetaCyc_GI2I_4664_MONOMER, MetaCyc_GI2I_5197_MONOMER